Thiamine metabolism in Lactobacillus jensenii
Subsystem of Lactobacillus jensenii strain SNUV360 (Tjmoutinho/Lactobacillus), a genome-scale metabolic model of Lactobacillus jensenii. It holds 6 reactions and 5 genes.
The model file names no subsystems; reactions are grouped by the subsystem or pathway that their identifiers have in BiGG, VMH, KEGG or MetaCyc, so a group may be only a fragment of its pathway.

1. ATP:thiamine diphosphotransferase (rxn00440_c), EC 2.7.6.2
   ATP + Thiamin <-> AMP + TPP + H+  (cytosol)
   Genes: 109790__SBML_DOT!SBML_DOT__peg_._753

2. ATP:thiamin-phosphate phosphotransferase (rxn00438_c), EC 2.7.4.16
   ATP + H+ + Thiamine phosphate <-> ADP + TPP  (cytosol)
   Genes: 109790__SBML_DOT!SBML_DOT__peg_._904

3. Thiamin hydrolase (rxn01537_c), EC 3.5.99.2
   H2O + Thiamin -> H+ + Toxopyrimidine + 4-Methyl-5--2-hydroxyethyl-thiazole  (cytosol)
   Genes: 109790__SBML_DOT!SBML_DOT__peg_._191

4. ATP:4-amino-5-hydroxymethyl-2-methylpyrimidine 5-phosphotransferase (rxn02484_c), EC 2.7.1.49
   ATP + Toxopyrimidine <-> ADP + H+ + 4-Amino-5-phosphomethyl-2-methylpyrimidine  (cytosol)
   Genes: 109790__SBML_DOT!SBML_DOT__peg_._228

5. ATP:4-amino-2-methyl-5-phosphomethylpyrimidine phosphotransferase (rxn03108_c), EC 2.7.4.7
   ATP + H+ + 4-Amino-5-phosphomethyl-2-methylpyrimidine <-> ADP + 4-Amino-2-methyl-5-diphosphomethylpyrimidine  (cytosol)
   Genes: 109790__SBML_DOT!SBML_DOT__peg_._228

6. 1-Deoxy-D-xylulose-5-phosphate pyruvate-lyase (carboxylating) (rxn03909_c), EC 2.2.1.7
   Pyruvate + H+ + Glyceraldehyde3-phosphate -> CO2 + 1-deoxy-D-xylulose5-phosphate  (cytosol)
   Genes: 109790__SBML_DOT!SBML_DOT__peg_._1056